Amino sugar and nucleotide sugar metabolism in an organism or community that the file does not name
Subsystem of 1496.3071.PATRIC.KEGGprot.bhi (csbl/cdifficile_diet_interactions), a genome-scale metabolic model of an organism or community that the file does not name. It holds 17 reactions and 25 genes.
The model file names no subsystems; reactions are grouped by the subsystem or pathway that their identifiers have in BiGG, VMH, KEGG or MetaCyc, so a group may be only a fragment of its pathway.
The model names genes by KEGG entries, such as cdf:CD630_31030. These are probably homologs, not this organism's own genes.

reaction | equation | compartment | EC | gene rule | PMID
Protein-N(pai)-phosphohistidine:sugar N(pai)-phosphotransferase | N-Acetylmuramate + Protein N-pros-phosphohistidine ⇌ 2-acetamido-3-O-[(1R)-1-carboxylatoethyl]-2-deoxy-6-O-phosphonato-beta-D-glucopyranose + Protein histidine | cytosol | 2.7.1.69 | cdf:CD630_31030 or pdc:CDIF630_03341 or cdf:CD630_30270 or cdc:CD196_2357 | -
Protein-N(pai)-phosphohistidine:sugar N(pai)-phosphotransferase | N-Acetyl-beta-D-glucosamine + Protein N-pros-phosphohistidine ⇌ N-Acetyl-D-glucosamine 6-phosphate + Protein histidine | cytosol | 2.7.1.69 | cdc:CD196_2881 | -
N-Acetyl-D-glucosamine-6-phosphate amidohydrolase | N-Acetyl-D-glucosamine 6-phosphate + H2O ⇌ Acetate + D-Glucosamine phosphate | cytosol | 3.5.1.25 | cdc:CD196_0886 or cdf:CD630_34530 or tto:Thethe_02000 or mrub:DEO27_009135 | -
D-Glucosamine-6-Phosphate Aminohydrolase (Ketol Isomerizing) | H2O + D-Glucosamine phosphate ⇌ NH3 + 6-O-phosphonato-beta-D-fructofuranose | cytosol | 3.5.99.6 | cdf:CD630_10110 | -
Phosphoglucosamine Mutase | D-Glucosamine phosphate ⇌ D-Glucosamine1-phosphate | cytosol | 5.4.2.10 | cdf:CD630_01190 | -
Glucosamine-1-Phosphate N-Acetyltransferase | Acetyl-CoA + D-Glucosamine1-phosphate → CoA + H+ + N-Acetyl-D-glucosamine1-phosphate | cytosol | 2.3.1.157 | cdf:CD630_35150 | -
Udp-N-Acetylglucosamine Diphosphorylase | N-Acetyl-D-glucosamine1-phosphate + UTP ⇌ PPi + UDP-N-acetylglucosamine | cytosol | 2.7.7.23 | cdf:CD630_35150 | -
Phosphoenolpyruvate:Udp-N-Acetyl-D-Glucosamine 1-Carboxyvinyl-Transferase | UDP-N-acetylglucosamine + Phosphoenolpyruvate → UDP-N-acetylglucosamine enolpyruvate + Phosphate | cytosol | 2.5.1.7 | sox:TM7x_02965 or pdc:CDIF630_00239 | -
UDP-N-acetylmuramate:NADP+ oxidoreductase | NADP + UDP-MurNAc ⇌ NADPH + H+ + UDP-N-acetylglucosamine enolpyruvate | cytosol | 1.1.1.158, 1.3.1.98 | cdf:CD630_34020 | -
UDP-N-acetylmuramate:NADP+ oxidoreductase | UDP-MurNAc + NAD ⇌ NADH + H+ + UDP-N-acetylglucosamine enolpyruvate | cytosol | 1.1.1.158, 1.3.1.98 | cdf:CD630_34020 | -
Udp-N-Acetylglucosamine Hydro-Lyase (Inverting; Udp-2-Acetamido-2,6-Dideoxy-Beta-L-Arabino-Hexos-4-Ulose-Forming) | UDP-N-acetylglucosamine → UDP-2-acetamido-2,6-dideoxy-beta-L-arabino-4-hexulose + H2O | cytosol | 4.2.1.115 | gah:GAH_01467 | -
UDP-N-acetyl-D-glucosamine 2-epimerase | UDP-N-acetylglucosamine ⇌ UDP-N-acetyl-D-mannosamine | cytosol | 5.1.3.14 | cdf:CD630_10330 | -
Atp:D-Glucosamine 6-Phosphotransferase | GLUM + ATP ⇌ ADP + H+ + D-Glucosamine phosphate | cytosol | 2.7.1.1, 2.7.1.8 | palb:EJC50_28960 or soh:D1869_12900 | -
N-Acetyl-D-glucosamine 6-phosphate 2-epimerase | N-Acetyl-D-glucosamine 6-phosphate ⇌ N-Acetylmannosamine 6-phosphate | cytosol | 5.1.3.9 | cdf:CD630_22410 or len:LEP3755_23670 or noe:CLI64_15455 | -
N-Acetylmuramate 6-Phosphate Hydro-Lyase (N-Acetyl-D-Glucosamine 6-Phosphate Forming) | 2-acetamido-3-O-[(1R)-1-carboxylatoethyl]-2-deoxy-6-O-phosphonato-beta-D-glucopyranose + H2O ⇌ D-Lactate + N-Acetyl-D-glucosamine 6-phosphate | cytosol | 4.2.1.126 | cdf:CD630_30460 | -
N-Acetylneuraminate pyruvate-lyase (N-acetyl-D-mannosamine-forming) | 5-acetamido-3,5-dideoxy-D-glycero-beta-D-galacto-non-2-ulopyranosonate ⇌ N-Acetyl-D-mannosamine + Pyruvate | cytosol | 4.1.3.3 | cdf:CD630_22400 | -
chitobiose N-acetylglucosaminohydrolase | Chitobiose + H2O ⇌ 2 N-Acetyl-beta-D-glucosamine | cytosol | 3.2.1.52 | abra:BN85314460 | -

Genes: cdc:CD196_0886, cdf:CD630_34530, tto:Thethe_02000, mrub:DEO27_009135, cdc:CD196_2881, cdf:CD630_10110, cdf:CD630_22410, len:LEP3755_23670, noe:CLI64_15455, cdf:CD630_31030, pdc:CDIF630_03341, cdf:CD630_30270, cdc:CD196_2357, cdf:CD630_22400, sox:TM7x_02965, pdc:CDIF630_00239, gah:GAH_01467, cdf:CD630_34020, cdf:CD630_30460, cdf:CD630_10330, abra:BN85314460, cdf:CD630_01190, palb:EJC50_28960, soh:D1869_12900, cdf:CD630_35150